Pyrimidine metabolism in an organism or community that the file does not name
Subsystem of lista-GEM (LabFisUFV/lista-GEM), a genome-scale metabolic model of an organism or community that the file does not name. It holds 72 reactions and 25 genes.
The model file names no subsystems; reactions are grouped by the subsystem or pathway that their identifiers have in BiGG, VMH, KEGG or MetaCyc, so a group may be only a fragment of its pathway.

1. ATPase, cytosolic (r_0227), EC 3.6.1.5, 3.6.3.6
   ATP [cytoplasm] + H2O [cytoplasm] => ADP [cytoplasm] + H+ [extracellular] + phosphate [cytoplasm]
   Genes: ODQ71294.1
   Note: Included by getModelFromHomology

2. carbamoyl-phosphate synthase (glutamine-hydrolysing) (r_0250), EC 2.1.3.2, 6.3.5.5
   2 ATP + bicarbonate + H2O + L-glutamine => 2 ADP + carbamoyl phosphate + 2 H+ + L-glutamate + phosphate  (cytoplasm)
   Genes: ODQ74195.1 or ODQ74932.1 or ODQ74168.1 or ODQ74195.1 or ODQ74932.1 or ODQ74168.1 or ODQ74932.1
   Note: Included by getModelFromHomology

3. aspartate carbamoyltransferase (r_0214), EC 2.1.3.2, 6.3.5.5
   carbamoyl phosphate + L-aspartate => H+ + N-carbamoyl-L-aspartate + phosphate  (cytoplasm)
   Genes: ODQ74195.1 or ODQ74932.1 or ODQ74168.1 or ODQ74195.1 or ODQ74932.1
   Note: Included by getModelFromHomology

4. dihydroorotase (r_0349), EC 3.5.2.3
   (S)-dihydroorotate + H2O <=> H+ + N-carbamoyl-L-aspartate  (cytoplasm)
   Genes: ODQ69534.1
   Note: Included by getModelFromHomology

5. cytidine kinase (GTP) (r_0315), EC 2.7.1.48
   cytidine + GTP => CMP + GDP + H+  (cytoplasm)
   Genes: ODQ72107.1 or ODQ72792.1
   Note: Included by getModelFromHomology

6. dCMP deaminase (r_0326), EC 3.5.4.12
   dCMP + H+ + H2O <=> ammonium + dUMP  (cytoplasm)
   Genes: ODQ73161.1
   Note: Included by getModelFromHomology

7. thymidylate synthase (r_1045), EC 2.1.1.45
   5,10-methylenetetrahydrofolate + dUMP => dihydrofolic acid + dTMP  (cytoplasm)
   Genes: ODQ74626.1 or ODQ74626.1
   Note: Included by getModelFromHomology

8. dTMP kinase (r_0363), EC 2.7.4.9
   ATP + dTMP => ADP + dTDP  (cytoplasm)
   Genes: ODQ70768.1
   Note: Included by getModelFromHomology

9. dTTP:cytidine 5'-phosphotransferase (y200031), EC 2.7.1.48
   cytidine + dTTP <=> CMP + dTDP + H+  (cytoplasm)
   Genes: ODQ72107.1 or ODQ72792.1 or ODQ72107.1 or ODQ72792.1
   Note: Included by getModelFromHomology

10. dTTP:uridine 5'-phosphotransferase (y200032), EC 2.7.1.48
   dTTP + uridine <=> dTDP + H+ + UMP  (cytoplasm)
   Genes: ODQ72107.1 or ODQ72792.1 or ODQ72107.1 or ODQ72792.1
   Note: Included by getModelFromHomology

11. dTDP phosphohydrolase (y300074), EC 3.6.1.5
   dTDP + H2O => dTMP + H+ + phosphate  (cytoplasm)
   Genes: ODQ71294.1
   Note: Included by getModelFromHomology

12. nucleoside diphosphate kinase (r_0799), EC 2.7.4.6
   ATP + dTDP => ADP + dTTP  (cytoplasm)
   Genes: RHTO_03292
   Note: Identified by MENECO to produce biomass components

13. dTTP nucleotidohydrolase (y300075), EC 3.6.1.5
   dTTP + H2O => dTDP + H+ + phosphate  (cytoplasm)
   Genes: ODQ71294.1
   Note: Included by getModelFromHomology

14. UMP kinase (r_1072), EC 2.7.4.14
   ATP + UMP => ADP + UDP  (cytoplasm)
   Genes: ODQ74429.1
   Note: Included by getModelFromHomology

15. UTP:uridine 5'-phosphotransferase (y200025), EC 2.7.1.48
   uridine + UTP <=> H+ + UDP + UMP  (cytoplasm)
   Genes: ODQ72107.1 or ODQ72792.1 or ODQ72107.1 or ODQ72792.1
   Note: Included by getModelFromHomology

16. ITP:uridine 5'-phosphotransferase (y200026), EC 2.7.1.48
   ITP + uridine <=> H+ + IDP + UMP  (cytoplasm)
   Genes: ODQ72107.1 or ODQ72792.1 or ODQ72107.1 or ODQ72792.1
   Note: Included by getModelFromHomology

17. nucleoside diphosphatase (r_0793), EC 3.6.1.5
   H2O + IDP => H+ + IMP + phosphate  (cytoplasm)
   Genes: ODQ71294.1
   Note: Included by getModelFromHomology

18. ITP:cytidine 5'-phosphotransferase (y200024), EC 2.7.1.48
   cytidine + ITP <=> CMP + H+ + IDP  (cytoplasm)
   Genes: ODQ72107.1 or ODQ72792.1 or ODQ72107.1 or ODQ72792.1
   Note: Included by getModelFromHomology

19. nucleoside diphosphate kinase (r_0801), EC 2.7.4.6
   ATP + IDP => ADP + ITP  (cytoplasm)
   Genes: RHTO_03292
   Note: Identified by MENECO to produce biomass components

20. nucleoside triphosphatase (r_0807), EC 3.6.1.5
   H2O + ITP => H+ + IDP + phosphate  (cytoplasm)
   Genes: ODQ71294.1
   Note: Included by getModelFromHomology

21. dATP:uridine 5'-phosphotransferase (y200028), EC 2.7.1.48
   dATP + uridine <=> dADP + H+ + UMP  (cytoplasm)
   Genes: ODQ72107.1 or ODQ72792.1 or ODQ72107.1 or ODQ72792.1
   Note: Included by getModelFromHomology

22. dATP:cytidine 5'-phosphotransferase (y200027), EC 2.7.1.48
   cytidine + dATP <=> CMP + dADP + H+  (cytoplasm)
   Genes: ODQ72107.1 or ODQ72792.1 or ODQ72107.1 or ODQ72792.1
   Note: Included by getModelFromHomology

23. nucleoside diphosphate kinase (r_0796), EC 2.7.4.6
   ATP + dADP => ADP + dATP  (cytoplasm)
   Genes: RHTO_03292
   Note: Identified by MENECO to produce biomass components

24. dGTP:uridine 5'-phosphotransferase (y200029), EC 2.7.1.48
   dGTP + uridine <=> dGDP + H+ + UMP  (cytoplasm)
   Genes: ODQ72107.1 or ODQ72792.1 or ODQ72107.1 or ODQ72792.1
   Note: Included by getModelFromHomology

25. dGTP:cytidine 5'-phosphotransferase (y200030), EC 2.7.1.48
   cytidine + dGTP <=> CMP + dGDP + H+  (cytoplasm)
   Genes: ODQ72107.1 or ODQ72792.1 or ODQ72107.1 or ODQ72792.1
   Note: Included by getModelFromHomology

26. nucleoside diphosphate kinase (r_0798), EC 2.7.4.6
   ATP + dGDP => ADP + dGTP  (cytoplasm)
   Genes: RHTO_03292
   Note: Identified by MENECO to produce biomass components

27. dCTP:uridine 5'-phosphotransferase (y200033), EC 2.7.1.48
   dCTP + uridine <=> dCDP + H+ + UMP  (cytoplasm)
   Genes: ODQ72107.1 or ODQ72792.1 or ODQ72107.1 or ODQ72792.1
   Note: Included by getModelFromHomology

28. dCTP:cytidine 5'-phosphotransferase (y200035), EC 2.7.1.48
   cytidine + dCTP <=> CMP + dCDP + H+  (cytoplasm)
   Genes: ODQ72107.1 or ODQ72792.1 or ODQ72107.1 or ODQ72792.1
   Note: Included by getModelFromHomology

29. nucleoside diphosphate kinase (r_0797), EC 2.7.4.6
   ATP + dCDP => ADP + dCTP  (cytoplasm)
   Genes: RHTO_03292
   Note: Identified by MENECO to produce biomass components

30. dCTP deaminase (r_0327), EC 3.5.4.12
   dCTP + H+ + H2O => ammonium + dUTP  (cytoplasm)
   Genes: ODQ73161.1
   Note: Included by getModelFromHomology

31. dUTP diphosphatase (r_0364), EC 3.6.1.23
   dUTP + H2O => diphosphate + dUMP + H+  (cytoplasm)
   Genes: ODQ71636.1
   Note: Included by getModelFromHomology

32. uridylate kinase (dUMP) (r_1079), EC 2.7.4.14
   ATP + dUMP => ADP + dUDP  (cytoplasm)
   Genes: ODQ74429.1
   Note: Included by getModelFromHomology

33. dUTP:uridine 5'-phosphotransferase (y200034), EC 2.7.1.48
   dUTP + uridine <=> dUDP + H+ + UMP  (cytoplasm)
   Genes: ODQ72107.1 or ODQ72792.1 or ODQ72107.1 or ODQ72792.1
   Note: Included by getModelFromHomology

34. dUTP:cytidine 5'-phosphotransferase (y200036), EC 2.7.1.48
   cytidine + dUTP <=> CMP + dUDP + H+  (cytoplasm)
   Genes: ODQ72107.1 or ODQ72792.1 or ODQ72107.1 or ODQ72792.1
   Note: Included by getModelFromHomology

35. nucleoside diphosphate kinase (r_0803), EC 2.7.4.6
   ATP + dUDP <=> ADP + dUTP  (cytoplasm)
   Genes: RHTO_03292
   Note: Identified by MENECO to produce biomass components

36. dihydoorotic acid dehydrogenase (r_0453), EC 1.3.98.1
   (S)-dihydroorotate + fumarate => orotate + succinate  (cytoplasm)
   Genes: ODQ73779.1
   Note: Included by getModelFromHomology

37. orotate phosphoribosyltransferase (r_0820), EC 2.4.2.10
   diphosphate + orotidine 5'-(dihydrogen phosphate) <=> orotate + PRPP  (cytoplasm)
   Genes: ODQ76683.1
   Note: Included by getModelFromHomology

38. uracil phosphoribosyltransferase (r_1074), EC 2.4.2.9
   PRPP + uracil => diphosphate + UMP  (cytoplasm)
   Genes: ODQ72107.1 or ODQ72792.1
   Note: Included by getModelFromHomology

39. L-allo-threonine dehydrogenase (r_0676), EC 1.1.1.381
   L-allothreonine + NADP(+) <=> H+ + L-2-amino-3-oxobutanoate + NADPH  (cytoplasm)
   Genes: ODQ75099.1
   Note: Included by getModelFromHomology

40. L-serine dehydrogenase (r_0690), EC 1.1.1.381
   L-serine + NADP(+) => H+ + L-alpha-formylglycine + NADPH  (cytoplasm)
   Genes: ODQ75099.1
   Note: Included by getModelFromHomology

41. nucleoside diphosphatase (r_0788), EC 3.6.1.5
   ADP + H2O => AMP + H+ + phosphate  (cytoplasm)
   Genes: ODQ71294.1
   Note: Included by getModelFromHomology

42. nucleoside diphosphatase (r_0789), EC 3.6.1.5
   GDP + H2O => GMP + H+ + phosphate  (cytoplasm)
   Genes: ODQ71294.1
   Note: Included by getModelFromHomology

43. nucleoside diphosphatase (r_0790), EC 3.6.1.5
   H2O + UDP => H+ + phosphate + UMP  (cytoplasm)
   Genes: ODQ71294.1
   Note: Included by getModelFromHomology

44. nucleoside triphosphatase (r_0804), EC 3.6.1.5
   GTP + H2O => GDP + H+ + phosphate  (cytoplasm)
   Genes: ODQ71294.1 or ODQ76171.1 or ODQ69319.1 or ODQ71314.1 or ODQ74182.1 or ODQ69319.1 or ODQ71314.1 or ODQ74182.1 or ODQ69319.1 or ODQ71314.1 or ODQ74182.1
   Note: Included by getModelFromHomology

45. orotidine-5'-phosphate decarboxylase (r_0821), EC 4.1.1.23
   H+ + orotidine 5'-(dihydrogen phosphate) => CO2 + UMP  (cytoplasm)
   Genes: ODQ72529.1
   Note: Included by getModelFromHomology

46. guanosine phosphorylase (r_0949), EC 2.4.2.1
   guanosine + phosphate <=> alpha-D-ribose 1-phosphate(2-) + guanine  (cytoplasm)
   Genes: ODQ76334.1
   Note: Included by getModelFromHomology

47. inosine phosphorylase (r_0951), EC 2.4.2.1
   inosine + phosphate <=> alpha-D-ribose 1-phosphate(2-) + hypoxanthine  (cytoplasm)
   Genes: ODQ76334.1
   Note: Included by getModelFromHomology

48. guanosine phosphorylase (r_0950), EC 2.4.2.1
   guanosine + phosphate <=> alpha-D-ribose 1-phosphate(2-) + guanine  (mitochondrion)
   Genes: ODQ76334.1
   Note: Included by getModelFromHomology

49. ribonucleotide reductase (r_0974), EC 1.17.4.1
   ADP + TRX1 => dADP + H2O + TRX1 disulphide  (cytoplasm)
   Genes: ODQ74377.1 or ODQ74377.1 or ODQ70734.1
   Note: Included by getModelFromHomology

50. ribonucleotide reductase (r_0975), EC 1.17.4.1
   ADP + TRX1 => dADP + H2O + TRX1 disulphide  (nucleus)
   Genes: ODQ74377.1 or ODQ74377.1 or ODQ70734.1
   Note: Included by getModelFromHomology

51. ribonucleotide reductase (r_0977), EC 1.17.4.1
   CDP + TRX1 => dCDP + H2O + TRX1 disulphide  (nucleus)
   Genes: ODQ74377.1 or ODQ74377.1 or ODQ70734.1
   Note: Included by getModelFromHomology

52. ribonucleotide reductase (r_0978), EC 1.17.4.1
   GDP + TRX1 => dGDP + H2O + TRX1 disulphide  (cytoplasm)
   Genes: ODQ74377.1 or ODQ74377.1 or ODQ70734.1
   Note: Included by getModelFromHomology

53. ribonucleotide reductase (r_0979), EC 1.17.4.1
   GDP + TRX1 => dGDP + H2O + TRX1 disulphide  (nucleus)
   Genes: ODQ74377.1 or ODQ74377.1 or ODQ70734.1
   Note: Included by getModelFromHomology

54. UMP kinase (r_1073), EC 2.7.4.14
   ATP + UMP => ADP + UDP  (nucleus)
   Genes: ODQ74429.1
   Note: Included by getModelFromHomology

55. uridine kinase (ATP:uridine) (r_1077), EC 2.7.1.48
   ATP + uridine => ADP + H+ + UMP  (cytoplasm)
   Genes: ODQ72107.1 or ODQ72792.1
   Note: Included by getModelFromHomology

56. uridine kinase (GTP:uridine) (r_1078), EC 2.7.1.48
   GTP + uridine => GDP + H+ + UMP  (cytoplasm)
   Genes: ODQ72107.1 or ODQ72792.1
   Note: Included by getModelFromHomology

57. uridylate kinase (dUMP) (r_1080), EC 2.7.4.14
   ATP + dUMP => ADP + dUDP  (nucleus)
   Genes: ODQ74429.1
   Note: Included by getModelFromHomology

58. ribonucleotide reductase (y200020), EC 1.17.4.1
   UDP + TRX1 => TRX1-disulphide + dUDP + H2O  (cytoplasm)
   Genes: ODQ70734.1
   Note: Included by getModelFromHomology

59. ribonucleotide reductase (y200021), EC 1.17.4.1
   UDP [nucleus] + TRX1 [nucleus] => TRX1-disulphide [nucleus] + dUDP [nucleus] + H2O [cytoplasm]
   Genes: ODQ70734.1
   Note: Included by getModelFromHomology

60. ATP:cytidine 5'-phosphotransferase (y200022), EC 2.7.1.48
   ATP + cytidine <=> ADP + CMP + H+  (cytoplasm)
   Genes: ODQ72107.1 or ODQ72792.1 or ODQ72107.1 or ODQ72792.1
   Note: Included by getModelFromHomology

61. nucleoside diphosphate kinase (r_0800), EC 2.7.4.6
   ATP + GDP => ADP + GTP  (cytoplasm)
   Genes: RHTO_03292
   Note: Identified by MENECO to produce biomass components

62. nucleoside diphosphate kinase (r_0802), EC 2.7.4.6
   ATP + dIDP <=> ADP + dITP  (cytoplasm)
   Genes: RHTO_03292
   Note: Identified by MENECO to produce biomass components

63. nucleoside-diphosphate kinase (ATP:UDP) (r_0811), EC 2.7.4.6
   ATP + UDP => ADP + UTP  (cytoplasm)
   Genes: RHTO_03292
   Note: Identified by MENECO to produce biomass components

64. CTP synthase (glutamine) (r_0306), EC 6.3.4.2
   ATP + H2O + L-glutamine + UTP => ADP + CTP + 2 H+ + L-glutamate + phosphate  (cytoplasm)
   Genes: ODQ75575.1
   Note: Included by getModelFromHomology

65. nucleoside triphosphatase (r_0806), EC 3.6.1.5
   CTP + H2O => CDP + H+ + phosphate  (cytoplasm)
   Genes: ODQ71294.1
   Note: Included by getModelFromHomology

66. nucleoside diphosphatase (r_0792), EC 3.6.1.5
   CDP + H2O => CMP + H+ + phosphate  (cytoplasm)
   Genes: ODQ71294.1
   Note: Included by getModelFromHomology

67. ribonucleotide reductase (r_0976), EC 1.17.4.1
   CDP + TRX1 => dCDP + H2O + TRX1 disulphide  (cytoplasm)
   Genes: ODQ74377.1 or ODQ74377.1 or ODQ70734.1
   Note: Included by getModelFromHomology

68. nucleoside diphosphate kinase (r_0795), EC 2.7.4.6
   ATP + CDP => ADP + CTP  (cytoplasm)
   Genes: RHTO_03292
   Note: Identified by MENECO to produce biomass components

69. CTP synthase (NH3) (r_0307), EC 6.3.4.2
   ammonium + ATP + UTP => ADP + CTP + 2 H+ + phosphate  (cytoplasm)
   Genes: ODQ75575.1
   Note: Included by getModelFromHomology

70. nucleoside triphosphatase (r_0805), EC 3.6.1.5
   H2O + UTP => H+ + phosphate + UDP  (cytoplasm)
   Genes: ODQ71294.1
   Note: Included by getModelFromHomology

71. UTP:cytidine 5'-phosphotransferase (y200023), EC 2.7.1.48
   cytidine + UTP <=> CMP + H+ + UDP  (cytoplasm)
   Genes: ODQ72107.1 or ODQ72792.1 or ODQ72107.1 or ODQ72792.1
   Note: Included by getModelFromHomology

72. Uridine triphosphate pyrophosphohydrolase (y300069), EC 3.6.1.19
   H2O + UTP => diphosphate + H+ + UMP  (cytoplasm)
   Genes: ODQ71636.1
   Note: Included by getModelFromHomology

Genes: ODQ74195.1, ODQ74932.1, ODQ74168.1, ODQ71294.1, ODQ75575.1, ODQ72107.1, ODQ72792.1, ODQ73161.1, ODQ69534.1, ODQ70768.1, ODQ71636.1, ODQ73779.1, ODQ75099.1, ODQ76171.1, ODQ69319.1, ODQ71314.1, ODQ74182.1, ODQ76683.1, ODQ72529.1, ODQ76334.1, ODQ74377.1, ODQ70734.1, ODQ74626.1, ODQ74429.1, RHTO_03292